One subsystem of SRR22360833_bin.19 (ParkinsonLab/Chicken_microbiome), a genome-scale metabolic model of an organism or community that the file does not name: 3 reactions and 1 gene.

- 2-Oxoglutarate + L-Leucine <=> L-Glutamate + 4MOP in the cytosol. L-Leucine:2-oxoglutarate aminotransferase (EC 2.6.1.42), encoded by k141_95553_2887_1844.
- 2-Oxoglutarate + L-Valine <=> L-Glutamate + 3-Methyl-2-oxobutanoate in the cytosol. L-Valine:2-oxoglutarate aminotransferase (EC 2.6.1.42), encoded by k141_95553_2887_1844.
- 2-Oxoglutarate + L-Isoleucine <=> L-Glutamate + 3MOP in the cytosol. L-Isoleucine:2-oxoglutarate aminotransferase (EC 2.6.1.42), encoded by k141_95553_2887_1844.

Subsystem: PWY-8184